Ubiquinone and other terpenoid-quinone biosynthesis in Escherichia coli C639 08
Subsystem of AGORA2 Escherichia coli C639 08, a genome-scale metabolic model of Escherichia coli C639 08, version 2.01. It holds 28 reactions and 17 genes.

1. oxidoreductase (2OMMBOX), EC 1.14.13.-
   2-Octaprenyl-3-methyl-6-methoxy-1,4-benzoquinone + NADPH + O2 -> H2O + NADP+ + 2-Octaprenyl-3-methyl-5-hydroxy-6-methoxy-1,4-benzoquinone  (cytosol)
   Genes: 1126911.3.3601_16.peg
   MetaNetX MNXR60025

2. 3-demethylubiquinone-9 3-o-methyltransferase (DMQMT2), EC 2.1.1.64
   S-Adenosyl-L-methionine + 2-Octaprenyl-3-methyl-5-hydroxy-6-methoxy-1,4-benzoquinone <-> S-Adenosyl-L-homocysteine + Ubiquinone-8  (cytosol)
   Genes: 1126911.3.1507_11.peg or 1126911.3.1507_11.peg
   MetaNetX MNXR85363

3. S-adenosylmethione,2-demthylmenaquinone methyltransferase (menaquinone 7) (AMMQT72)
   S-Adenosyl-L-homocysteine + Menaquinol 7 + NADP+ -> 2-Demethylmenaquinone 7 + S-Adenosyl-L-methionine + NADPH  (cytosol)
   MetaNetX MNXR93929

4. 1,4-dihydroxy-2-naphthoate polyprenyltransferase (DHNAOT7), EC 2.5.1.74
   2-Demethylmenaquinone 7 + CO2 + NADH + Diphosphate -> 1,4-Dihydroxy-2-naphthoate + all-trans-Heptaprenyl diphosphate + NAD+  (cytosol)
   MetaNetX MNXR79883

5. 1,4-dihydroxy-2-naphthoate octaprenyltransferase (DHNAOT)
   1,4-Dihydroxy-2-naphthoate + all-trans-Octaprenyl diphosphate -> 2-Demethylmenaquinone 8 + CO2 + H+ + Diphosphate  (cytosol)
   Genes: 1126911.3.2789.peg

6. S-adenosylmethione:2-demthylmenaquinone methyltransferase (menaquinone 8) (AMMQT8r)
   2-Demethylmenaquinone 8 + S-Adenosyl-L-methionine <-> S-Adenosyl-L-homocysteine + H+ + Menaquinone 8  (cytosol)
   Genes: 1126911.3.1262.peg
   MetaNetX MNXR68360

7. 1,4-dihydroxy-2-naphthoate octaprenyltransferase (DHNAOT4), EC 2.5.1.74
   1,4-Dihydroxy-2-naphthoate + H+ + all-trans-Octaprenyl diphosphate -> 2-Demethylmenaquinol 8 + CO2 + Diphosphate  (cytosol)
   MetaNetX MNXR55224

8. S-adenosylmethione:2-demthylmenaquinole methyltransferase (menaquinone 8) (AMMQLT8), EC 2.1.1.163
   2-Demethylmenaquinol 8 + S-Adenosyl-L-methionine -> S-Adenosyl-L-homocysteine + H+ + Menaquinol 8  (cytosol)
   MetaNetX MNXR710

9. 3-Dimethylubiquinonol 3-methyltransferase (DMQMT), EC 2.1.1.64
   2-Octaprenyl-3-methyl-5-hydroxy-6-methoxy-1,4-benzoquinol + S-Adenosyl-L-methionine -> S-Adenosyl-L-homocysteine + H+ + Ubiquinol-8  (cytosol)
   MetaNetX MNXR1632

10. 2-octaprenyl-6-hydroxyphenol methylase (OHPHM), EC 2.1.1.222, 2.1.1.64
   2-Octaprenyl-6-hydroxyphenol + S-Adenosyl-L-methionine -> 2-Octaprenyl-6-methoxyphenol + S-Adenosyl-L-homocysteine + H+  (cytosol)
   Genes: 1126911.3.1507_11.peg or 1126911.3.1507_11.peg
   MetaNetX MNXR3953

11. 2-octaprenyl-6-methoxyphenol hydroxylase (2OMPHH), EC 1.14.13.-
   2-Octaprenyl-6-methoxyphenol + O2 -> 2-Octaprenyl-6-methoxy-1,4-benzoquinone + H2O  (cytosol)
   Genes: 1126911.3.2217.peg
   MetaNetX MNXR80794

12. 2-octaprenyl-6-methoxyphenol hydroxylase (anaerobic) (OMPHHX3), EC 1.14.13.-
   2-Octaprenyl-6-methoxyphenol + 2 ATP + 3 H2O + NAD+ -> 2-Octaprenyl-6-methoxy-1,4-benzoquinol + 2 ADP + 3 H+ + NADH + 2 phosphate  (cytosol)

13. 2-Octaprenyl-6-methoxy-benzoquinol methylase (OMBZLM), EC 2.1.1.201
   2-Octaprenyl-6-methoxy-1,4-benzoquinol + S-Adenosyl-L-methionine -> 2-Octaprenyl-3-methyl-6-methoxy- 1,4-benzoquinol + S-Adenosyl-L-homocysteine + H+  (cytosol)
   MetaNetX MNXR69584

14. 2-Octaprenyl-3-methyl-6-methoxy-1,4-benzoquinol hydroxylase (anaerobic) (OMMBLHX3), EC 1.14.13.-
   2-Octaprenyl-3-methyl-6-methoxy- 1,4-benzoquinol + 2 ATP + 3 H2O + NAD+ -> 2-Octaprenyl-3-methyl-5-hydroxy-6-methoxy-1,4-benzoquinol + 2 ADP + 3 H+ + NADH + 2 phosphate  (cytosol)
   MetaNetX MNXR69587

15. Chorismate pyruvate lyase (CHRPL), EC 4.1.3.40
   chorismate -> 4-hydroxybenzoate + Pyruvate  (cytosol)
   Genes: 1126911.3.846_1.peg
   MetaNetX MNXR1161

16. Hydroxybenzoate octaprenyltransferase (HBZOPT), EC 2.5.1.39
   4-hydroxybenzoate + all-trans-Octaprenyl diphosphate -> 3-Octaprenyl-4-hydroxybenzoate + Diphosphate  (cytosol)
   Genes: 1126911.3.847_4.peg
   MetaNetX MNXR55621

17. Octaprenyl-hydroxybenzoate decarboxylase (OPHBDC), EC 4.1.1.-
   3-Octaprenyl-4-hydroxybenzoate + H+ -> 2-Octaprenylphenol + CO2  (cytosol)
   Genes: 1126911.3.1270_6.peg
   MetaNetX MNXR3978

18. R04987 (NOPHMO), EC 1.14.13.-
   2-Octaprenylphenol + H+ + NADPH + O2 -> 2-Octaprenyl-6-hydroxyphenol + H2O + NADP+  (cytosol)
   Genes: 1126911.3.2218.peg
   MetaNetX MNXR15867

19. 2-Octaprenylphenol hydroxylase (anaerobic) (OPHHX3)
   2-Octaprenylphenol + 2 ATP + 3 H2O + NAD+ -> 2-Octaprenyl-6-hydroxyphenol + 2 ADP + 3 H+ + NADH + 2 phosphate  (cytosol)
   MetaNetX MNXR3981

20. 2 succinyl 6 hydroxy 2 4 cyclohexadiene 1 carboxylate synthase (2S6HCC), EC 4.2.99.20, 2.2.1.9
   2-Oxoglutarate + H+ + Isochorismate <-> 2-Succinyl-6-hydroxy-2,4-cyclohexadiene-1-carboxylate + CO2 + Pyruvate  (cytosol)
   MetaNetX MNXR27537

21. O-succinylbenzoate-CoA synthase (SUCBZS), EC 4.2.1.-
   2-Succinyl-6-hydroxy-2,4-cyclohexadiene-1-carboxylate -> H2O + o-Succinylbenzoate  (cytosol)
   Genes: 1126911.3.1475.peg
   MetaNetX MNXR4945

22. o-succinylbenzoate-CoA ligase (SUCBZL), EC 6.2.1.26
   ATP + CoA + o-Succinylbenzoate -> AMP + Diphosphate + O-Succinylbenzoyl-CoA  (cytosol)
   Genes: 1126911.3.1476.peg
   MetaNetX MNXR4944

23. 1,4-dihydroxy-2-naphthoyl-CoA synthase (DHNAS)
   H+ + O-Succinylbenzoyl-CoA -> 1,4-Dihydroxy-2-naphthoyl-CoA + H2O  (cytosol)
   Genes: ECC63908_RS07370

24. 1,4-dihydroxy-2-naphthoyl-CoA hydrolase (NCOAH)
   1,4-Dihydroxy-2-naphthoyl-CoA + H2O -> CoA + 1,4-Dihydroxy-2-naphthoate + H+  (cytosol)
   Genes: 1126911.3.3209.peg

25. naphthoate synthase (NPHS), EC 4.1.3.36
   O-Succinylbenzoyl-CoA -> CoA + 1,4-Dihydroxy-2-naphthoate  (cytosol)
   Genes: 1126911.3.1474.peg
   MetaNetX MNXR3857

26. isochorismate synthase (ICHORS), EC 5.4.99.6
   chorismate <-> Isochorismate  (cytosol)
   Genes: 1126911.3.1471.peg
   MetaNetX MNXR3070

27. 2-succinyl-5-enolpyruvyl-6-hydroxy-3-cyclohexene-1-carboxylic-acid synthase (SEPHCHS), EC 2.2.1.9
   2-Oxoglutarate + H+ + Isochorismate -> 2-Succinyl-5-enolpyruvyl-6-hydroxy-3-cyclohexene-1-carboxylate + CO2  (cytosol)
   Genes: 1126911.3.1472.peg
   MetaNetX MNXR57284

28. 2-succinyl-6-hydroxy-2,4-cyclohexadiene-1-carboxylate synthase (SHCHCS3), EC 4.2.99.20
   2-Succinyl-5-enolpyruvyl-6-hydroxy-3-cyclohexene-1-carboxylate -> 2-Succinyl-6-hydroxy-2,4-cyclohexadiene-1-carboxylate + Pyruvate  (cytosol)
   Genes: 1126911.3.1473.peg
   MetaNetX MNXR57288

Genes: 1126911.3.3601_16.peg, 1126911.3.2217.peg, 1126911.3.1262.peg, 1126911.3.846_1.peg, 1126911.3.2789.peg, ECC63908_RS07370, 1126911.3.1507_11.peg, 1126911.3.847_4.peg, 1126911.3.1471.peg, 1126911.3.3209.peg, 1126911.3.2218.peg, 1126911.3.1474.peg, 1126911.3.1270_6.peg, 1126911.3.1472.peg, 1126911.3.1473.peg, 1126911.3.1476.peg, 1126911.3.1475.peg